Ubiquinone and other terpenoid-quinone biosynthesis in Treponema azotonutricium (strain ATCC BAA-888 / DSM 13862 / ZAS-9)
Subsystem of Path2Models BMID000000140411, a genome-scale metabolic model of Treponema azotonutricium (strain ATCC BAA-888 / DSM 13862 / ZAS-9). It holds 11 reactions and 7 genes.
The model assigns no subsystems; reactions are grouped by the KEGG pathway of their KEGG reaction, so a group may be only a fragment of its pathway. Arrows are two-way because the pipeline did not curate directions.

1. 4-hydroxy-3-polyprenylbenzoate carboxy-lyase (MNXR59754_i), EC 4.1.1.-
   H(+) + 4-Hydroxy-3-polyprenylbenzoate <-> CO(2) + 2-Polyprenylphenol  (intracellular)
   Genes: TREAZ_2926 or TREAZ_2928
   KEGG R04985

2. 3-octaprenyl-4-hydroxybenzoate carboxy-lyase (MNXR3978_i), EC 4.1.1.-
   H(+) + 4-hydroxy-3-octaprenylbenzoate <-> CO(2) + 2-octaprenylphenol  (intracellular)
   Genes: TREAZ_2926 or TREAZ_2928 or MetaCyc_GHPL_3075_MONOMER
   KEGG R04986

3. R04987 (MNXR15867_i), EC 1.14.13.-
   3-(all-trans-octaprenyl)benzene-1,2-diol + H2O + NADP(+) <-> H(+) + 2-octaprenylphenol + dioxygen + NADPH  (intracellular)
   KEGG R04987

4. NADH:menaquinone oxidoreductase (MNXR59431_i), EC 1.6.5.2
   H(+) + NADH(2-) + Menaquinone <-> NAD(+) + Menaquinol  (intracellular)
   Genes: TREAZ_1524
   KEGG R02964

5. NADH:phylloquinone oxidoreductase (MNXR56398_i), EC 1.6.5.2
   H(+) + NADH(2-) + Phylloquinone <-> phyllohydroquinone + NAD(+)  (intracellular)
   Genes: TREAZ_1524
   KEGG R03816

6. L-tyrosine:2-oxoglutarate aminotransferase (MNXR32524_i), EC 2.6.1.1, 2.6.1.5, 2.6.1.57, 2.6.1.9
   2-oxoglutarate + L-tyrosine zwitterion <-> 3-(4-hydroxyphenyl)pyruvate + L-glutamate  (intracellular)
   Genes: TREAZ_0465 or TREAZ_3236
   KEGG R00734

7. S-adenosyl-L-methionine:3-(all-trans-octaprenyl)benzene-1,2-diol 2-O-methyltransferase (MNXR3953_i), EC 2.1.1.222, 2.1.1.64
   H(+) + 2-methoxy-6-(all-trans-octaprenyl)phenol + S-adenosyl-L-homocysteine <-> S-adenosyl-L-methionine + 3-(all-trans-octaprenyl)benzene-1,2-diol  (intracellular)
   KEGG R04988

8. Polyisopentenylpyrolinate:4-hydroxybenzoate nonaprenyltransferase (MNXR59756_i), EC 2.5.1.-, 2.5.1.39
   H(+) + diphosphate(3-) + 4-Hydroxy-3-polyprenylbenzoate <-> 4-hydroxybenzoate + all-trans-Polyprenyl diphosphate  (intracellular)
   Genes: TREAZ_2927
   KEGG R05000

9. all-trans-octaprenyl-diphosphate:4-hydroxybenzoate 3-octaprenyltransferase (MNXR55621_i), EC 2.5.1.-, 2.5.1.39
   4-hydroxybenzoate + all-trans-Octaprenyl diphosphate <-> diphosphate(3-) + 4-hydroxy-3-octaprenylbenzoate  (intracellular)
   Genes: TREAZ_2927
   KEGG R05615

10. solanesyl-diphosphate:4-hydroxybenzoate nonaprenyltransferase (MNXR58354_i), EC 2.5.1.39
   H(+) + diphosphate(3-) + nonaprenyl-4-hydroxybenzoate <-> 4-hydroxybenzoate + Solanesyl diphosphate  (intracellular)
   KEGG R07273

11. R05616 (MNXR59898_i), EC 2.5.1.-, 2.5.1.39
   all-trans-Hexaprenyl diphosphate + 4-hydroxybenzoate <-> diphosphate(3-) + 3-hexaprenyl-4-hydroxybenzoate  (intracellular)
   KEGG R05616

Genes: TREAZ_2926, TREAZ_2928, MetaCyc_GHPL_3075_MONOMER, TREAZ_2927, TREAZ_1524, TREAZ_0465, TREAZ_3236